Pathway: Fatty acid metabolism - Camelus ferus (Wild Bactrian camel) (part 2 of 2)
KEGG pathway cfr01212
Organism: Camelus ferus (Wild Bactrian camel) (Eukaryotes > Animals > Mammals > Artiodactyla)
The steps and any description are KEGG's general ones. This genome's genes are matched to them by orthology.

beta-Oxidation (module M00087, complete in this genome)
25. Butanoyl-CoA <=> Crotonoyl-CoA. Butanoyl-CoA + FAD <=> FADH2 + Crotonoyl-CoA (R01175, EC 1.3.3.6, 1.3.8.1, 1.3.8.7). Catalysed by acyl-CoA oxidase: ACOX1, ACOX3; butyryl-CoA dehydrogenase: ACADS; acyl-CoA dehydrogenase: ACADM; short-chain 2-methylacyl-CoA dehydrogenase: ACADSB.
26. Crotonoyl-CoA <=> (S)-3-Hydroxybutanoyl-CoA. (S)-3-Hydroxybutanoyl-CoA <=> Crotonoyl-CoA + H2O (R03026, EC 4.2.1.17). Catalysed by enoyl-CoA hydratase: ECHS1; enoyl-CoA hydratase / 3-hydroxyacyl-CoA dehydrogenase / 3,2-trans-enoyl-CoA isomerase: EHHADH; enoyl-CoA hydratase / long-chain 3-hydroxyacyl-CoA dehydrogenase: HADHA.
27. (S)-3-Hydroxybutanoyl-CoA <=> Acetoacetyl-CoA. (S)-3-Hydroxybutanoyl-CoA + NAD+ <=> Acetoacetyl-CoA + NADH + H+ (R01975, EC 1.1.1.35). Catalysed by 3-hydroxyacyl-CoA dehydrogenase: HADH; enoyl-CoA hydratase / 3-hydroxyacyl-CoA dehydrogenase / 3,2-trans-enoyl-CoA isomerase: EHHADH.
28. Acetoacetyl-CoA <=> Acetyl-CoA. 2 Acetyl-CoA <=> CoA + Acetoacetyl-CoA (R00238, EC 2.3.1.16, 2.3.1.9). Catalysed by acetyl-CoA C-acetyltransferase: ACAT2, ACAT1, 102517525; acetyl-CoA acyltransferase 2: ACAA2; acetyl-CoA acyltransferase: HADHB; acetyl-CoA acyltransferase 1: ACAA1.

Fatty acid elongation in mitochondria (module M00085, complete in this genome)
1. Acyl-CoA + Acetyl-CoA => 3-Oxoacyl-CoA. Acyl-CoA + Acetyl-CoA <=> CoA + 3-Oxoacyl-CoA (R00391, EC 2.3.1.16). Catalysed by acetyl-CoA acyltransferase 2: ACAA2; acetyl-CoA acyltransferase: HADHB.
2. 3-Oxoacyl-CoA => (3S)-3-Hydroxyacyl-CoA. (3S)-3-Hydroxyacyl-CoA + NAD+ <=> 3-Oxoacyl-CoA + NADH + H+ (R01778, EC 1.1.1.211, 1.1.1.35). Catalysed by 3-hydroxyacyl-CoA dehydrogenase: HADH; enoyl-CoA hydratase / long-chain 3-hydroxyacyl-CoA dehydrogenase: HADHA.
3. (3S)-3-Hydroxyacyl-CoA => trans-2,3-Dehydroacyl-CoA. (3S)-3-Hydroxyacyl-CoA <=> trans-2,3-Dehydroacyl-CoA + H2O (R02685, EC 4.2.1.17). Catalysed by enoyl-CoA hydratase: ECHS1; enoyl-CoA hydratase / long-chain 3-hydroxyacyl-CoA dehydrogenase: HADHA.
4. trans-2,3-Dehydroacyl-CoA => Acyl-CoA. Acyl-CoA + NADP+ <=> trans-2,3-Dehydroacyl-CoA + NADPH + H+ (R07162, EC 1.3.1.38). Catalysed by mitochondrial enoyl-[acyl-carrier protein] reductase / trans-2-enoyl-CoA reductase: MECR.
5. From the substrate of step 1: Butanoyl-CoA + Acetyl-CoA <=> 3-Oxohexanoyl-CoA. Reaction R01177 (ACAT2, ACAT1, 102517525, ACAA2, HADHB, ACAA1), as in step 24 of module M00087.
6. 3-Oxohexanoyl-CoA <=> (S)-Hydroxyhexanoyl-CoA. Reaction R04748 (HADH, EHHADH, HADHA), as in step 23 of module M00087.
7. (S)-Hydroxyhexanoyl-CoA <=> trans-Hex-2-enoyl-CoA. Reaction R04749 (ECHS1, EHHADH, HADHA), as in step 22 of module M00087.
8. trans-Hex-2-enoyl-CoA => Hexanoyl-CoA. trans-Hex-2-enoyl-CoA + NADPH + H+ <=> Hexanoyl-CoA + NADP+ (R06985, EC 1.3.1.38). Catalysed by mitochondrial enoyl-[acyl-carrier protein] reductase / trans-2-enoyl-CoA reductase: MECR.
9. Hexanoyl-CoA + Acetyl-CoA <=> 3-Oxooctanoyl-CoA. Reaction R04747 (ACAA2, HADHB, ACAA1), as in step 20 of module M00087.
10. 3-Oxooctanoyl-CoA <=> (S)-3-Hydroxyoctanoyl-CoA. Reaction R04745 (HADH, EHHADH, HADHA), as in step 19 of module M00087.
11. (S)-3-Hydroxyoctanoyl-CoA <=> trans-Oct-2-enoyl-CoA. Reaction R04746 (ECHS1, EHHADH, HADHA), as in step 18 of module M00087.
12. trans-Oct-2-enoyl-CoA => Octanoyl-CoA. Octanoyl-CoA + NADP+ <=> trans-Oct-2-enoyl-CoA + NADPH + H+ (R03776, EC 1.3.1.38). Catalysed by mitochondrial enoyl-[acyl-carrier protein] reductase / trans-2-enoyl-CoA reductase: MECR.
13. Octanoyl-CoA + Acetyl-CoA <=> 3-Oxodecanoyl-CoA. Reaction R03778 (ACAA2, HADHB, ACAA1), as in step 16 of module M00087.
14. 3-Oxodecanoyl-CoA <=> (S)-Hydroxydecanoyl-CoA. Reaction R04743 (HADH, EHHADH, HADHA), as in step 15 of module M00087.
15. (S)-Hydroxydecanoyl-CoA <=> trans-Dec-2-enoyl-CoA. Reaction R04744 (ECHS1, EHHADH, HADHA), as in step 14 of module M00087.
16. trans-Dec-2-enoyl-CoA => Decanoyl-CoA. Decanoyl-CoA + NADP+ <=> trans-Dec-2-enoyl-CoA + NADPH + H+ (R04753, EC 1.3.1.38). Catalysed by mitochondrial enoyl-[acyl-carrier protein] reductase / trans-2-enoyl-CoA reductase: MECR.
17. Decanoyl-CoA + Acetyl-CoA <=> 3-Oxododecanoyl-CoA. Reaction R04742 (ACAA2, HADHB, ACAA1), as in step 12 of module M00087.
18. 3-Oxododecanoyl-CoA <=> (S)-3-Hydroxydodecanoyl-CoA. Reaction R04741 (HADH, EHHADH, HADHA), as in step 11 of module M00087.
19. (S)-3-Hydroxydodecanoyl-CoA <=> 2-trans-Dodecenoyl-CoA. Reaction R04170 (ECHS1, EHHADH, HADHA), as in step 10 of module M00087.
20. 2-trans-Dodecenoyl-CoA => Lauroyl-CoA. Lauroyl-CoA + NADP+ <=> 2-trans-Dodecenoyl-CoA + NADPH + H+ (R03856, EC 1.3.1.38). Catalysed by mitochondrial enoyl-[acyl-carrier protein] reductase / trans-2-enoyl-CoA reductase: MECR.
21. Lauroyl-CoA + Acetyl-CoA <=> 3-Oxotetradecanoyl-CoA. Reaction R03858 (ACAA2, HADHB, ACAA1), as in step 8 of module M00087.
22. 3-Oxotetradecanoyl-CoA <=> (S)-3-Hydroxytetradecanoyl-CoA. Reaction R04739 (HADH, EHHADH, HADHA), as in step 7 of module M00087.
23. (S)-3-Hydroxytetradecanoyl-CoA <=> trans-Tetradec-2-enoyl-CoA. Reaction R04740 (ECHS1, EHHADH, HADHA), as in step 6 of module M00087.
24. trans-Tetradec-2-enoyl-CoA => Tetradecanoyl-CoA. Tetradecanoyl-CoA + NADP+ <=> trans-Tetradec-2-enoyl-CoA + NADPH + H+ (R03989, EC 1.3.1.38). Catalysed by mitochondrial enoyl-[acyl-carrier protein] reductase / trans-2-enoyl-CoA reductase: MECR.
25. Tetradecanoyl-CoA + Acetyl-CoA <=> 3-Oxopalmitoyl-CoA. Reaction R03991 (ACAA2, HADHB, ACAA1), as in step 4 of module M00087.
26. 3-Oxopalmitoyl-CoA <=> (S)-3-Hydroxyhexadecanoyl-CoA. Reaction R04737 (HADH, EHHADH, HADHA), as in step 3 of module M00087.
27. (S)-3-Hydroxyhexadecanoyl-CoA <=> trans-Hexadec-2-enoyl-CoA. Reaction R04738 (ECHS1, EHHADH, HADHA), as in step 2 of module M00087.
28. trans-Hexadec-2-enoyl-CoA => Palmitoyl-CoA. Palmitoyl-CoA + NADP+ <=> trans-Hexadec-2-enoyl-CoA + NADPH + H+ (R01278, EC 1.3.1.38). Catalysed by mitochondrial enoyl-[acyl-carrier protein] reductase / trans-2-enoyl-CoA reductase: MECR.

beta-Oxidation, peroxisome, VLCFA (module M00861, complete in this genome)
1. (6Z,9Z,12Z,15Z,18Z,21Z)-Tetracosahexaenoyl-CoA => (2E,6Z,9Z,12Z,15Z,18Z,21Z)-Tetracosaheptaenoyl-CoA. (6Z,9Z,12Z,15Z,18Z,21Z)-Tetracosahexaenoyl-CoA + Oxygen <=> (2E,6Z,9Z,12Z,15Z,18Z,21Z)-Tetracosaheptaenoyl-CoA + Hydrogen peroxide (R07934, EC 1.3.3.6). Catalysed by acyl-CoA oxidase: ACOX1, ACOX3.
2. (2E,6Z,9Z,12Z,15Z,18Z,21Z)-Tetracosaheptaenoyl-CoA => (3R,6Z,9Z,12Z,15Z,18Z,21Z)-3-Hydroxytetracosahexaenoyl-CoA. (3R,6Z,9Z,12Z,15Z,18Z,21Z)-3-Hydroxytetracosahexaenoyl-CoA <=> (2E,6Z,9Z,12Z,15Z,18Z,21Z)-Tetracosaheptaenoyl-CoA + H2O (R07935, EC 4.2.1.119). Catalysed by (3R)-3-hydroxyacyl-CoA dehydrogenase / 3a,7a,12a-trihydroxy-5b-cholest-24-enoyl-CoA hydratase / enoyl-CoA hydratase 2: HSD17B4 (102508317).
3. (3R,6Z,9Z,12Z,15Z,18Z,21Z)-3-Hydroxytetracosahexaenoyl-CoA => (6Z,9Z,12Z,15Z,18Z,21Z)-3-Oxotetracosahexaenoyl-CoA. (3R,6Z,9Z,12Z,15Z,18Z,21Z)-3-Hydroxytetracosahexaenoyl-CoA + NAD+ <=> (6Z,9Z,12Z,15Z,18Z,21Z)-3-Oxotetracosahexaenoyl-CoA + NADH + H+ (R07936, EC 1.1.1.-). Catalysed by (3R)-3-hydroxyacyl-CoA dehydrogenase / 3a,7a,12a-trihydroxy-5b-cholest-24-enoyl-CoA hydratase / enoyl-CoA hydratase 2: HSD17B4.
4. (6Z,9Z,12Z,15Z,18Z,21Z)-3-Oxotetracosahexaenoyl-CoA => (4Z,7Z,10Z,13Z,16Z,19Z)-Docosahexaenoyl-CoA. (4Z,7Z,10Z,13Z,16Z,19Z)-Docosahexaenoyl-CoA + Acetyl-CoA <=> CoA + (6Z,9Z,12Z,15Z,18Z,21Z)-3-Oxotetracosahexaenoyl-CoA (R07937, EC 2.3.1.16, 2.3.1.176). Catalysed by acetyl-CoA acyltransferase 1: ACAA1; sterol carrier protein 2: SCP2 (102516689).
5. New starting compound: (6Z,9Z,12Z,15Z,18Z)-Tetracosapentaenoyl-CoA => (2E,6Z,9Z,12Z,15Z,18Z)-Tetracosahexaenoyl-CoA. (6Z,9Z,12Z,15Z,18Z)-Tetracosapentaenoyl-CoA + Oxygen <=> (2E,6Z,9Z,12Z,15Z,18Z)-Tetracosahexaenoyl-CoA + Hydrogen peroxide (R07950, EC 1.3.3.6). Catalysed by acyl-CoA oxidase: ACOX1, ACOX3.
6. (2E,6Z,9Z,12Z,15Z,18Z)-Tetracosahexaenoyl-CoA => (3R,6Z,9Z,12Z,15Z,18Z)-3-Hydroxytetracosapentaenoyl-CoA. (3R,6Z,9Z,12Z,15Z,18Z)-3-Hydroxytetracosapentaenoyl-CoA <=> (2E,6Z,9Z,12Z,15Z,18Z)-Tetracosahexaenoyl-CoA + H2O (R07951, EC 4.2.1.119). Catalysed by (3R)-3-hydroxyacyl-CoA dehydrogenase / 3a,7a,12a-trihydroxy-5b-cholest-24-enoyl-CoA hydratase / enoyl-CoA hydratase 2: HSD17B4.
7. (3R,6Z,9Z,12Z,15Z,18Z)-3-Hydroxytetracosapentaenoyl-CoA => (6Z,9Z,12Z,15Z,18Z)-3-Oxotetracosapentaenoyl-CoA. (3R,6Z,9Z,12Z,15Z,18Z)-3-Hydroxytetracosapentaenoyl-CoA + NAD+ <=> (6Z,9Z,12Z,15Z,18Z)-3-Oxotetracosapentaenoyl-CoA + NADH + H+ (R07952, EC 1.1.1.-). Catalysed by (3R)-3-hydroxyacyl-CoA dehydrogenase / 3a,7a,12a-trihydroxy-5b-cholest-24-enoyl-CoA hydratase / enoyl-CoA hydratase 2: HSD17B4.
8. (6Z,9Z,12Z,15Z,18Z)-3-Oxotetracosapentaenoyl-CoA => (4Z,7Z,10Z,13Z,16Z)-Docosapentaenoyl-CoA. (4Z,7Z,10Z,13Z,16Z)-Docosapentaenoyl-CoA + Acetyl-CoA <=> CoA + (6Z,9Z,12Z,15Z,18Z)-3-Oxotetracosapentaenoyl-CoA (R07953, EC 2.3.1.16, 2.3.1.176). Catalysed by acetyl-CoA acyltransferase 1: ACAA1; sterol carrier protein 2: SCP2.

Fatty acid biosynthesis, initiation (module M00082, complete in this genome)
1. Acetyl-CoA => Malonyl-CoA. ATP + Acetyl-CoA + HCO3- <=> ADP + Orthophosphate + Malonyl-CoA (R00742, EC 6.4.1.2). Catalysed by acetyl-CoA carboxylase / biotin carboxylase 1: ACACA (102506673).
2. Malonyl-CoA => Malonyl-[acyl-carrier protein]. Malonyl-CoA + Acyl-carrier protein <=> CoA + Malonyl-[acyl-carrier protein] (R01626, EC 2.3.1.39, 2.3.1.85). Catalysed by [acyl-carrier-protein] S-malonyltransferase: MCAT (102517758); fatty acid synthase, animal type: FASN.
3. From the substrate of step 1: Acetyl-CoA => Acetyl-[acyl-carrier protein]. Acetyl-CoA + Acyl-carrier protein <=> CoA + Acetyl-[acyl-carrier protein] (R01624, EC 2.3.1.85). Catalysed by fatty acid synthase, animal type: FASN.
4. Acetyl-[acyl-carrier protein] + Malonyl-[acyl-carrier protein] => Acetoacetyl-[acp]. Reaction R04355 (FASN, OXSM), as in step 1 of module M00083.

Further reactions
- Hexadecanoic acid => Palmitoyl-CoA. ATP + Hexadecanoic acid + CoA <=> AMP + Palmitoyl-CoA + Diphosphate (R01280, EC 6.2.1.3). Catalysed by long-chain-fatty-acid---CoA ligase: ACSL1 (102507504), ACSL3 (102507791), ACSL5 (102512123), ACSL4 (102513167), ACSL6 (102523503); long-chain-fatty-acid---CoA ligase: ACSBG2 (102503811), ACSBG1 (102507194).
- Hexadecanoyl-[acp] => Hexadecanoic acid. Hexadecanoyl-[acp] + H2O <=> Acyl-carrier protein + Hexadecanoic acid (R01706, EC 2.3.1.85). Catalysed by fatty acid synthase, animal type: FASN.
- Hexadecanoyl-[acp] => 3-Oxostearoyl-[acp]. Hexadecanoyl-[acp] + Malonyl-[acyl-carrier protein] <=> 3-Oxostearoyl-[acp] + Acyl-carrier protein + CO2 (R07762, EC 2.3.1.179, 2.3.1.199). Catalysed by 3-oxoacyl-[acyl-carrier-protein] synthase II: OXSM; elongation of very long chain fatty acids protein 6: ELOVL6 (102522838).
- Palmitoyl-CoA => Hexadecanoic acid. Palmitoyl-CoA + H2O <=> CoA + Hexadecanoic acid (R01274, EC 3.1.2.22). Catalysed by palmitoyl-protein thioesterase: PPT1 (102512385), PPT2 (102522115).
- Palmitoyl-CoA => 3-Oxostearoyl-CoA. Malonyl-CoA + Palmitoyl-CoA <=> 3-Oxostearoyl-CoA + CoA + CO2 (R07758, EC 2.3.1.199). Catalysed by elongation of very long chain fatty acids protein 6: ELOVL6.
- 3-Oxostearoyl-CoA => 3-Hydroxyoctadecanoyl-CoA. 3-Oxostearoyl-CoA + NADPH + H+ <=> 3-Hydroxyoctadecanoyl-CoA + NADP+ (R07759, EC 1.1.1.330). Catalysed by 17beta-estradiol 17-dehydrogenase / very-long-chain 3-oxoacyl-CoA reductase: 102505228, HSD17B12 (102515430).
- 3-Hydroxyoctadecanoyl-CoA => (2E)-Octadecenoyl-CoA. 3-Hydroxyoctadecanoyl-CoA <=> (2E)-Octadecenoyl-CoA + H2O (R07760, EC 4.2.1.134). Catalysed by very-long-chain (3R)-3-hydroxyacyl-CoA dehydratase: HACD2 (102503531), HACD3 (102513006), HACD4 (102517774), HACD1 (102522520).
- (2E)-Octadecenoyl-CoA => Stearoyl-CoA. (2E)-Octadecenoyl-CoA + NADPH + H+ <=> Stearoyl-CoA + NADP+ (R07761, EC 1.3.1.93). Catalysed by very-long-chain enoyl-CoA reductase: TECR (102519742).
- Links Stearoyl-CoA and Oleoyl-CoA. Stearoyl-CoA + 2 Ferrocytochrome b5 + Oxygen + 2 H+ <=> Oleoyl-CoA + 2 Ferricytochrome b5 + 2 H2O (R02222, EC 1.14.19.1). Catalysed by stearoyl-CoA desaturase (Delta-9 desaturase): SCD (102506906), SCD5 (102521689).
- Linoleoyl-CoA => gamma-Linolenoyl-CoA. Linoleoyl-CoA + 2 Ferrocytochrome b5 + Oxygen + 2 H+ <=> gamma-Linolenoyl-CoA + 2 Ferricytochrome b5 + 2 H2O (R03814, EC 1.14.19.3). Catalysed by acyl-CoA 6-desaturase (Delta-6 desaturase): FADS2 (102506325).
- (9Z,12Z,15Z)-Octadecatrienoyl-CoA => (6Z,9Z,12Z,15Z)-Octadecatetraenoyl-CoA. (9Z,12Z,15Z)-Octadecatrienoyl-CoA + 2 Ferrocytochrome b5 + Oxygen + 2 H+ <=> (6Z,9Z,12Z,15Z)-Octadecatetraenoyl-CoA + 2 Ferricytochrome b5 + 2 H2O (R07933, EC 1.14.19.3). Catalysed by acyl-CoA 6-desaturase (Delta-6 desaturase): FADS2.
- Oleoyl-CoA => (6Z,9Z)-Octadecadienoyl-CoA. Oleoyl-CoA + 2 Ferrocytochrome b5 + Oxygen + 2 H+ <=> (6Z,9Z)-Octadecadienoyl-CoA + 2 Ferricytochrome b5 + 2 H2O (R12167, EC 1.14.19.3). Catalysed by acyl-CoA 6-desaturase (Delta-6 desaturase): FADS2.
- L-Palmitoylcarnitine => Palmitoyl-CoA. Palmitoyl-CoA + L-Carnitine <=> CoA + L-Palmitoylcarnitine (R01923, EC 2.3.1.21). Catalysed by carnitine O-palmitoyltransferase 1, liver isoform: CPT1A (102517968); carnitine O-palmitoyltransferase 2: CPT2 (102519937); carnitine O-palmitoyltransferase 1, brain isoform: CPT1C (102505825).
- (9Z,12Z,15Z,18Z,21Z)-Tetracosapentaenoyl-CoA => (6Z,9Z,12Z,15Z,18Z,21Z)-Tetracosahexaenoyl-CoA. (9Z,12Z,15Z,18Z,21Z)-Tetracosapentaenoyl-CoA + 2 Ferrocytochrome b5 + Oxygen + 2 H+ <=> (6Z,9Z,12Z,15Z,18Z,21Z)-Tetracosahexaenoyl-CoA + 2 Ferricytochrome b5 + 2 H2O (R11110, EC 1.14.19.3). Catalysed by acyl-CoA 6-desaturase (Delta-6 desaturase): FADS2.
- (9Z,12Z,15Z,18Z)-Tetracosatetraenoyl-CoA => (6Z,9Z,12Z,15Z,18Z)-Tetracosapentaenoyl-CoA. (9Z,12Z,15Z,18Z)-Tetracosatetraenoyl-CoA + 2 Ferrocytochrome b5 + Oxygen + 2 H+ <=> (6Z,9Z,12Z,15Z,18Z)-Tetracosapentaenoyl-CoA + 2 Ferricytochrome b5 + 2 H2O (R11111, EC 1.14.19.3). Catalysed by acyl-CoA 6-desaturase (Delta-6 desaturase): FADS2.
- Icosenoyl-CoA => (8Z,11Z)-Icosadienoyl-CoA. Icosenoyl-CoA + 2 Ferrocytochrome b5 + Oxygen + 2 H+ <=> (8Z,11Z)-Icosadienoyl-CoA + 2 Ferricytochrome b5 + 2 H2O (R12168, EC 1.14.19.3). Catalysed by acyl-CoA 6-desaturase (Delta-6 desaturase): FADS2.
- (8Z,11Z)-Icosadienoyl-CoA => (5Z,8Z,11Z)-Icosatrienoyl-CoA. (8Z,11Z)-Icosadienoyl-CoA + 2 Ferrocytochrome b5 + Oxygen + 2 H+ <=> (5Z,8Z,11Z)-Icosatrienoyl-CoA + 2 Ferricytochrome b5 + 2 H2O (R12169, EC 1.14.19.44). Catalysed by acyl-CoA (8-3)-desaturase (Delta-5 desaturase): FADS1 (102506763).
- (11Z,14Z,17Z)-Icosatrienoyl-CoA => (8Z,11Z,14Z,17Z)-Icosatetraenoyl-CoA. (11Z,14Z,17Z)-Icosatrienoyl-CoA + 2 Ferrocytochrome b5 + Oxygen + 2 H+ <=> (8Z,11Z,14Z,17Z)-Icosatetraenoyl-CoA + 2 Ferricytochrome b5 + 2 H2O (R12170, EC 1.14.19.3). Catalysed by acyl-CoA 6-desaturase (Delta-6 desaturase): FADS2.
- (8Z,11Z,14Z,17Z)-Icosatetraenoyl-CoA => (5Z,8Z,11Z,14Z,17Z)-Icosapentaenoyl-CoA. (8Z,11Z,14Z,17Z)-Icosatetraenoyl-CoA + 2 Ferrocytochrome b5 + Oxygen + 2 H+ <=> (5Z,8Z,11Z,14Z,17Z)-Icosapentaenoyl-CoA + 2 Ferricytochrome b5 + 2 H2O (R11060, EC 1.14.19.44). Catalysed by acyl-CoA (8-3)-desaturase (Delta-5 desaturase): FADS1.
- (11Z,14Z)-Icosadienoyl-CoA => 8,11,14-Eicosatrienoyl-CoA. (11Z,14Z)-Icosadienoyl-CoA + 2 Ferrocytochrome b5 + Oxygen + 2 H+ <=> 8,11,14-Eicosatrienoyl-CoA + 2 Ferricytochrome b5 + 2 H2O (R12171, EC 1.14.19.3). Catalysed by acyl-CoA 6-desaturase (Delta-6 desaturase): FADS2.
- 8,11,14-Eicosatrienoyl-CoA => Arachidonyl-CoA. 8,11,14-Eicosatrienoyl-CoA + 2 Ferrocytochrome b5 + Oxygen + 2 H+ <=> Arachidonyl-CoA + 2 Ferricytochrome b5 + 2 H2O (R11059, EC 1.14.19.44). Catalysed by acyl-CoA (8-3)-desaturase (Delta-5 desaturase): FADS1.
- Malonate => Malonyl-CoA. ATP + Malonate + CoA <=> AMP + Diphosphate + Malonyl-CoA (R12300, EC 6.2.1.76, 6.2.1.-). Catalysed by malonyl-CoA/methylmalonyl-CoA synthetase: ACSF3 (102514930).

Other genes on the map
- ELOVL2 (102519943): elongation of very long chain fatty acids protein 2 isoform X1 [K10205; EC 2.3.1.199]
- ELOVL5 (102515774): elongation of very long chain fatty acids protein 5 [K10244; EC 2.3.1.199]
- ELOVL1 (102519775): elongation of very long chain fatty acids protein 1 isoform X2 [K10247; EC 2.3.1.199]
- ELOVL3 (102515080): elongation of very long chain fatty acids protein 3 [K10248; EC 2.3.1.199]
- ELOVL4 (102512198): elongation of very long chain fatty acids protein 4 [K10249; EC 2.3.1.199]
- ELOVL7 (102519498): elongation of very long chain fatty acids protein 7 [K10250; EC 2.3.1.199]
- HSD17B8 (102504651): estradiol 17-beta-dehydrogenase 8 isoform X1 [K13370; EC 1.1.1.62, 1.1.1.239]

Modules complete in this genome
- beta-Oxidation, acyl-CoA synthesis (M00086)
- Fatty acid elongation in endoplasmic reticulum (M00415)
- Fatty acid biosynthesis, initiation (M00082)
- Fatty acid biosynthesis, elongation (M00083)
- Fatty acid elongation in mitochondria (M00085)
- beta-Oxidation (M00087)
- beta-Oxidation, peroxisome, VLCFA (M00861)
- Fatty acid biosynthesis in mitochondria, animals (M00873)
